Alanine and aspartate metabolism in Streptococcus pneumoniae GA49194
Subsystem of AGORA2 Streptococcus pneumoniae GA49194, a genome-scale metabolic model of Streptococcus pneumoniae GA49194, version 2.01. It holds 8 reactions and 10 genes.

reaction | equation | compartment | EC | gene rule | PMID
L-alanine dehydrogenase | L-alanine + H2O + NAD+ -> H+ + NADH + Ammonium + Pyruvate | cytosol | 1.4.1.1 | 760852.3.914.peg or 760852.3.915.peg or 760852.3.916.peg | -
Alanine Racemase | L-alanine <-> D-alanine | cytosol | 5.1.1.1 | 760852.3.1615.peg | -
D-alanine--D-alanine ligase (EC 6.3.2.4) | 2 D-alanine + ATP -> ADP + D-Alanyl-D-alanine + H+ + phosphate | cytosol | 6.3.2.4 | - | -
Argininosuccinate Lyase | N(omega)-(L-Arginino)succinate <-> L-arginine + Fumarate | cytosol | 4.3.2.1 | 760852.3.140_26.peg or 760852.3.87_25.peg | -
Argininosuccinate Synthase | L-aspartate + ATP + L-citrulline -> AMP + N(omega)-(L-Arginino)succinate + H+ + Diphosphate | cytosol | 6.3.4.5 | 760852.3.139_23.peg | -
asparagine synthetase | L-aspartate + ATP + Ammonium -> AMP + L-asparagine + H+ + Diphosphate | cytosol | 6.3.1.1 | 760852.3.1874.peg | -
L-Asparagine Amidohydrolase / Cyanoamino Acid Metabolism / Nitrogen Metabolism Ec:3.5.1.1 Ec:3.5.1.38 | L-asparagine + H2O -> L-aspartate + Ammonium | cytosol | 3.5.1.38 | 760852.3.1902_15.peg | -
Aspartate Transaminase | 2-Oxoglutarate + L-aspartate <-> L-glutamate + Oxaloacetate | cytosol | 2.6.1.1 | 760852.3.1477.peg | -